Reactions with no subsystem in an organism or community that the file does not name (part 2 of 2)
Subsystem of FNED7-bin-1 (celawson87/reverseEcology), a genome-scale metabolic model of an organism or community that the file does not name. It holds 233 reactions and 108 genes.

118. ADP:D-fructose-6-phosphate 1-phosphotransferase, EC 2.7.1.146
   ADP + D-fructose-6-phosphate <=> AMP + 2 H+ + D-fructose-1,6-bisphosphate  (cytosol)
   Genes: FNED7-bin-1_CDS_1778

119. ATP:D-fructose 6-phosphotransferase, EC 2.7.1.1, 2.7.1.4
   ATP + D-Fructose <=> ADP + H+ + D-fructose-6-phosphate  (cytosol)
   Genes: FNED7-bin-1_CDS_1885 or FNED7-bin-1_CDS_2499

120. 10-methyl-trans-undec-2-enoyl-ACP:NAD+ oxidoreductase (A-specific), EC 1.3.1.0
   NADH + H+ + 10-methyl-trans-undec-2-enoyl-ACP => NAD + 10-methyl-undecanoyl-ACP  (cytosol)
   Genes: FNED7-bin-1_CDS_2594

121. 10-methyl-undecanoyl-ACP:malonyl-[acyl-carrier-protein] C-acyltransferase (decarboxylating), EC 2.3.1.0
   H+ + Malonyl-acyl-carrierprotein- + 10-methyl-undecanoyl-ACP => CO2 + ACP + 12-methyl-3-oxo-tridecanoyl-ACP  (cytosol)
   Genes: FNED7-bin-1_CDS_2374 and FNED7-bin-1_CDS_2372

122. 12-methyl-3-oxo-tridecanoyl-ACP:NADP+ oxidoreductase, EC 1.1.1.0
   NADPH + H+ + 12-methyl-3-oxo-tridecanoyl-ACP <=> NADP + 12-methyl-3-hydroxy-tridecanoyl-ACP  (cytosol)
   Genes: FNED7-bin-1_CDS_1776 or FNED7-bin-1_CDS_1915 or FNED7-bin-1_CDS_2595 or FNED7-bin-1_CDS_1524

123. 6-methyl-trans-hept-2-enoyl-ACP:NAD+ oxidoreductase (A-specific), EC 1.3.1.0
   NADH + H+ + 6-methyl-trans-hept-2-enoyl-ACP => NAD + 6-methyl-heptanoyl-ACP  (cytosol)
   Genes: FNED7-bin-1_CDS_2594

124. 6-methyl-heptanoyl-ACP:malonyl-[acyl-carrier-protein] C-acyltransferase (decarboxylating), EC 2.3.1.0
   H+ + Malonyl-acyl-carrierprotein- + 6-methyl-heptanoyl-ACP => CO2 + ACP + 8-methyl-3-oxo-nonanoyl-ACP  (cytosol)
   Genes: FNED7-bin-1_CDS_2372 and FNED7-bin-1_CDS_2374

125. 8-methyl-3-oxo-nonanoyl-ACP:NADP+ oxidoreductase, EC 1.1.1.0
   NADPH + H+ + 8-methyl-3-oxo-nonanoyl-ACP <=> NADP + 8-methyl-3-hydroxy-nonanoyl-ACP  (cytosol)
   Genes: FNED7-bin-1_CDS_1915 or FNED7-bin-1_CDS_2595 or FNED7-bin-1_CDS_1524 or FNED7-bin-1_CDS_1776

126. guanylate kinase (GMP:dATP)
   H+ + dATP + GMP <=> GDP + dADP  (cytosol)
   Genes: FNED7-bin-1_CDS_2831

127. anteisoheptadecanoyl-lipoteichoic acid synthesis (n=24), linked, glucose substituted, EC 2.4.1.52
   24 UDP-glucose + Anteisoheptadecanoyllipoteichoic acid (n=24), linked, unsubstituted <=> 24 UDP + Anteisoheptadecanoyllipoteichoic acid (n=24), linked, glucose substituted  (cytosol)
   Genes: FNED7-bin-1_CDS_2942

128. 3-Phospho-D-erythronate hydro-lyase, EC 4.2.1.11
   3-Phospho-D-erythronate <=> H2O + Phosphoenol-4-deoxy-3-tetrulosonate  (cytosol)
   Genes: FNED7-bin-1_CDS_1809

129. 1-hexadecanoyl-sn-glycerol 3-phosphate O-acyltransferase (n-C16:0), EC 2.3.1.51
   Palmitoyl-ACP + 1-hexadecanoyl-sn-glycerol 3-phosphate => ACP + 1,2-dihexadecanoyl-sn-glycerol 3-phosphate  (cytosol)
   Genes: FNED7-bin-1_CDS_2984 or FNED7-bin-1_CDS_1438 or FNED7-bin-1_CDS_2916

130. CDP-diacylglycerol synthetase (n-C16:0), EC 2.7.7.41
   CTP + 1,2-dihexadecanoyl-sn-glycerol 3-phosphate <=> PPi + H+ + CDP-1,2-dihexadecanoylglycerol  (cytosol)
   Genes: FNED7-bin-1_CDS_2116

131. Ferrocytochrome-c:oxygen oxidoreductase, EC 1.7.2.1, 1.9.3.1
   O2 + 4 H+ + 4 Cytochrome c2+ <=> 2 H2O + 4 Cytochrome c3+  (cytosol)
   Genes: (FNED7-bin-1_CDS_2895 or FNED7-bin-1_CDS_1860) or (FNED7-bin-1_CDS_2894 or FNED7-bin-1_CDS_1861) or FNED7-bin-1_CDS_2887

132. aldehyde dehydrogenase (aminoacetaldehyde, NAD)
   H2O + NAD + Aminoacetaldehyde => NADH + Glycine + 2 H+  (cytosol)
   Genes: FNED7-bin-1_CDS_2332 or FNED7-bin-1_CDS_2046

133. aminopeptidase, EC 3.4.13.18
   H2O + Ala-Leu => L-Alanine + L-Leucine  (cytosol)
   Genes: FNED7-bin-1_CDS_1690 or (FNED7-bin-1_CDS_2239 or FNED7-bin-1_CDS_2907) or FNED7-bin-1_CDS_2157

134. myristoyl-lipoteichoic acid synthesis (n=24), linked, glucose substituted, EC 2.4.1.52
   24 UDP-glucose + Myristoyllipoteichoic acid (n=24), linked, unsubstituted <=> 24 UDP + Myristoyllipoteichoic acid (n=24), linked, glucose substituted  (cytosol)
   Genes: FNED7-bin-1_CDS_2942

135. FACOAL170(anteiso), EC 6.2.1.3
   ATP + CoA + fa12 => PPi + AMP + fa12coa  (cytosol)
   Genes: FNED7-bin-1_CDS_2940 or FNED7-bin-1_CDS_2939

136. aldehyde dehydrogenase (glyoxylate, NAD)
   H2O + NAD + Glyoxalate <=> NADH + 2 H+ + Oxalate  (cytosol)
   Genes: FNED7-bin-1_CDS_2046 or FNED7-bin-1_CDS_2332

137. ATP:anthranilate N-adenylyltransferase, EC 2.7.7.55
   ATP + Anthranilate <=> PPi + H+ + N-Adenylylanthranilate  (cytosol)
   Genes: FNED7-bin-1_CDS_2966

138. 1-tetradec-7-enoyl-sn-glycerol 3-phosphate O-acyltransferase (n-C14:1), EC 2.3.1.51
   Tetradecenoyl-ACP + 1-tetradec-7-enoyl-sn-glycerol 3-phosphate => ACP + 1,2-ditetradec-7-enoyl-sn-glycerol 3-phosphate  (cytosol)
   Genes: FNED7-bin-1_CDS_2984 or FNED7-bin-1_CDS_1438 or FNED7-bin-1_CDS_2916

139. CDP-diacylglycerol synthetase (n-C14:1), EC 2.7.7.41
   CTP + 1,2-ditetradec-7-enoyl-sn-glycerol 3-phosphate <=> PPi + H+ + CDP-1,2-ditetradec-7-enoylglycerol  (cytosol)
   Genes: FNED7-bin-1_CDS_2116

140. L valine carboxy lyase 2 methylpropanamine forming, EC 4.1.1.14
   H+ + L-Valine <=> CO2 + Isobutylamine  (cytosol)
   Genes: FNED7-bin-1_CDS_2748

141. Poly(glycerol-phosphate) alpha-glucosyltransferase, EC 2.4.1.52
   45 UDP-glucose + Prenol-45n teichoic acid <=> 45 UDP + Prenol-45n teichoic acid-glucose substituted  (cytosol)
   Genes: FNED7-bin-1_CDS_2942

142. fatty-acid--CoA ligase (hexadecenoate), peroxisomal
   ATP + CoA + hexadecenoate => PPi + AMP + Hexadecenoyl-CoA  (cytosol)
   Genes: FNED7-bin-1_CDS_2939 or FNED7-bin-1_CDS_2940

143. anteisopentadecanoyl-lipoteichoic acid synthesis (n=24), linked, glucose substituted, EC 2.4.1.52
   24 UDP-glucose + Anteisopentadecanoyllipoteichoic acid (n=24), linked, unsubstituted <=> 24 UDP + Anteisopentadecanoyllipoteichoic acid (n=24), linked, glucose substituted  (cytosol)
   Genes: FNED7-bin-1_CDS_2942

144. UDPglucosamine 4-epimerase, EC 5.1.3.16
   UDP-glucosamine <=> UDP-galactosamine  (cytosol)
   Genes: FNED7-bin-1_CDS_1917 or FNED7-bin-1_CDS_2362

145. L-lysine:oxygen 6-oxidoreductase (deaminating), EC 1.4.3.20
   H2O + O2 + L-Lysine <=> NH3 + H2O2 + 2-Aminoadipate 6-semialdehyde  (cytosol)
   Genes: FNED7-bin-1_CDS_2184

146. 1-octadec-7-enoyl-sn-glycerol 3-phosphate O-acyltransferase (n-C18:1), EC 2.3.1.51
   Octadecenoyl-ACP + 1-octadec-11-enoyl-sn-glycerol 3-phosphate => ACP + 1,2-dioctadec-11-enoyl-sn-glycerol 3-phosphate  (cytosol)
   Genes: FNED7-bin-1_CDS_2916 or FNED7-bin-1_CDS_1438 or FNED7-bin-1_CDS_2984

147. CDP-diacylglycerol synthetase (n-C18:1), EC 2.7.7.41
   CTP + 1,2-dioctadec-11-enoyl-sn-glycerol 3-phosphate <=> PPi + H+ + CDP-1,2-dioctadec-11-enoylglycerol  (cytosol)
   Genes: FNED7-bin-1_CDS_2116

148. 11-methyl-trans-dodec-2-enoyl-ACP:NAD+ oxidoreductase (A-specific), EC 1.3.1.0
   NADH + H+ + 11-methyl-trans-dodec-2-enoyl-ACP => NAD + 11-methyl-dodecanoyl-ACP  (cytosol)
   Genes: FNED7-bin-1_CDS_2594

149. 11-methyl-dodecanoyl-ACP:malonyl-[acyl-carrier-protein] C-acyltransferase (decarboxylating), EC 2.3.1.0
   H+ + Malonyl-acyl-carrierprotein- + 11-methyl-dodecanoyl-ACP => CO2 + ACP + 13-methyl-3-oxo-tetra-decanoyl-ACP  (cytosol)
   Genes: FNED7-bin-1_CDS_2372 and FNED7-bin-1_CDS_2374

150. 13-methyl-3-oxo-tetra-decanoyl-ACP:NADP+ oxidoreductase, EC 1.1.1.0
   NADPH + H+ + 13-methyl-3-oxo-tetra-decanoyl-ACP <=> NADP + 13-methyl-3-hydroxy-tetra-decanoyl-ACP  (cytosol)
   Genes: FNED7-bin-1_CDS_1776 or FNED7-bin-1_CDS_1915 or FNED7-bin-1_CDS_1524 or FNED7-bin-1_CDS_2595

151. 2-Acetolactate methylmutase, EC 5.4.99.3
   ALCTT <=> 2-Oxo-3-hydroxyisovalerate  (cytosol)
   Genes: FNED7-bin-1_CDS_2126

152. 3-Oxooctodecanoyl-ACP:malonyl-[acyl-carrier-protein] C-acyltransferase (decarboxylating), EC 2.3.1.0
   H+ + hexadecanoyl-acp + Malonyl-acyl-carrierprotein- => CO2 + ACP + 3-Oxooctodecanoyl-ACP  (cytosol)
   Genes: FNED7-bin-1_CDS_2374 and FNED7-bin-1_CDS_2372

153. 3-Hydroxyoctodecanoyl-ACP:NADP+ oxidoreductase, EC 1.1.1.0
   NADPH + H+ + 3-Oxooctodecanoyl-ACP <=> NADP + 3-Hydroxyoctodecanoyl-ACP  (cytosol)
   Genes: FNED7-bin-1_CDS_1524 or FNED7-bin-1_CDS_1915 or FNED7-bin-1_CDS_2595 or FNED7-bin-1_CDS_1776

154. isopentadecanoyl-lipoteichoic acid synthesis (n=24), linked, N-acetylglucosamine substituted, EC 2.7.8.-
   24 UDP-N-acetylglucosamine + Isopentadecanoyllipoteichoic acid (n=24), linked, unsubstituted <=> 24 UDP + Isopentadecanoyllipoteichoic acid (n=24), linked, N-acetyl-D-glucosamine  (cytosol)
   Genes: FNED7-bin-1_CDS_2063 or FNED7-bin-1_CDS_2450

155. Se-Adenosylselenohomocysteine hydrolase, EC 3.3.1.1
   H2O + Se-Adenosylselenohomocysteine <=> Adenosine + Selenohomocysteine  (cytosol)
   Genes: FNED7-bin-1_CDS_2881

156. D glucose aldose ketose isomerase, EC 5.3.1.5
   D-Glucose <=> D-Fructose  (cytosol)
   Genes: FNED7-bin-1_CDS_2284 or FNED7-bin-1_CDS_2608

157. NAD+:peptide-diphthamide N-(ADP-D-ribosyl)transferase, EC 2.4.2.36
   NAD + Diphthamide <=> H+ + Nicotinamide + EF-2 N-(ADP-D-ribosyl)diphthamide  (cytosol)
   Genes: FNED7-bin-1_CDS_1784

158. 10-methyl-trans-dodec-2-enoyl-ACP:NAD+ oxidoreductase (A-specific), EC 1.3.1.0
   NADH + H+ + 10-methyl-trans-dodec-2-enoyl-ACP => NAD + 10-methyl-dodecanoyl-ACP  (cytosol)
   Genes: FNED7-bin-1_CDS_2594

159. 10-methyl-dodecanoyl-ACP:malonyl-[acyl-carrier-protein] C-acyltransferase (decarboxylating), EC 2.3.1.0
   H+ + Malonyl-acyl-carrierprotein- + 10-methyl-dodecanoyl-ACP => CO2 + ACP + 12-methyl-3-oxo-tetra-decanoyl-ACP  (cytosol)
   Genes: FNED7-bin-1_CDS_2374 and FNED7-bin-1_CDS_2372

160. 12-methyl-3-oxo-tetra-decanoyl-ACP:NADP+ oxidoreductase, EC 1.1.1.0
   NADPH + H+ + 12-methyl-3-oxo-tetra-decanoyl-ACP <=> NADP + 12-methyl-3-hydroxy-tetra-decanoyl-ACP  (cytosol)
   Genes: FNED7-bin-1_CDS_1776 or FNED7-bin-1_CDS_1915 or FNED7-bin-1_CDS_1524 or FNED7-bin-1_CDS_2595

161. isoheptadecanoyl-lipoteichoic acid synthesis (n=24), linked, N-acetylglucosamine substituted, EC 2.7.8.-
   24 UDP-N-acetylglucosamine + Isoheptadecanoyllipoteichoic acid (n=24), linked, unsubstituted <=> 24 UDP + Isoheptadecanoyllipoteichoic acid (n=24), linked, N-acetyl-D-glucosamine  (cytosol)
   Genes: FNED7-bin-1_CDS_2063 or FNED7-bin-1_CDS_2450

162. FACOAL140(ISO), EC 6.2.1.3
   ATP + CoA + fa1 => PPi + AMP + fa1coa  (cytosol)
   Genes: FNED7-bin-1_CDS_2939 or FNED7-bin-1_CDS_2940

163. isotetradecanoyl-lipoteichoic acid synthesis (n=24), linked, glucose substituted, EC 2.4.1.52
   24 UDP-glucose + Isotetradecanoyllipoteichoic acid (n=24), linked, unsubstituted <=> 24 UDP + Isotetradecanoyllipoteichoic acid (n=24), linked, glucose substituted  (cytosol)
   Genes: FNED7-bin-1_CDS_2942

164. 1-octadecanoyl-sn-glycerol 3-phosphate O-acyltransferase (n-C18:0), EC 2.3.1.51
   H+ + Octadecanoyl-ACP + 1-octadecanoyl-sn-glycerol 3-phosphate => ACP + 1,2-dioctadecanoyl-sn-glycerol 3-phosphate  (cytosol)
   Genes: FNED7-bin-1_CDS_1438 or FNED7-bin-1_CDS_2916 or FNED7-bin-1_CDS_2984

165. 1-hexadec-7-enoyl-sn-glycerol 3-phosphate O-acyltransferase (n-C16:1), EC 2.3.1.51
   Hexadecenoyl-ACP + 1-hexadec-9-enoyl-sn-glycerol 3-phosphate => ACP + 1,2-dihexadec-9-enoyl-sn-glycerol 3-phosphate  (cytosol)
   Genes: FNED7-bin-1_CDS_2916 or FNED7-bin-1_CDS_1438 or FNED7-bin-1_CDS_2984

166. CDP-diacylglycerol synthetase (n-C16:1), EC 2.7.7.41
   CTP + 1,2-dihexadec-9-enoyl-sn-glycerol 3-phosphate <=> PPi + H+ + CDP-1,2-dihexadec-9-enoylglycerol  (cytosol)
   Genes: FNED7-bin-1_CDS_2116

167. 9-methyl-trans-dec-2-enoyl-ACP:NAD+ oxidoreductase (A-specific), EC 1.3.1.0
   NADH + H+ + 9-methyl-trans-dec-2-enoyl-ACP => NAD + 9-methyl-decanoyl-ACP  (cytosol)
   Genes: FNED7-bin-1_CDS_2594

168. 9-methyl-decanoyl-ACP:malonyl-[acyl-carrier-protein] C-acyltransferase (decarboxylating), EC 2.3.1.0
   H+ + Malonyl-acyl-carrierprotein- + 9-methyl-decanoyl-ACP => CO2 + ACP + 11-methyl-3-oxo-dodecanoyl-ACP  (cytosol)
   Genes: FNED7-bin-1_CDS_2374 and FNED7-bin-1_CDS_2372

169. 11-methyl-3-oxo-dodecanoyl-ACP:NADP+ oxidoreductase, EC 1.1.1.0
   NADPH + H+ + 11-methyl-3-oxo-dodecanoyl-ACP <=> NADP + 11-methyl-3-hydroxy-dodecanoyl-ACP  (cytosol)
   Genes: FNED7-bin-1_CDS_1776 or FNED7-bin-1_CDS_2595 or FNED7-bin-1_CDS_1915 or FNED7-bin-1_CDS_1524

170. PPTT, EC 2.5.1.-, 2.5.1.33
   Isopentenyldiphosphate + pendp => PPi + H+ + all-trans-Hexaprenyl diphosphate  (cytosol)
   Genes: FNED7-bin-1_CDS_1790

171. trans-hexaprenyltranstransferase, EC 2.5.1.-, 2.5.1.30
   Isopentenyldiphosphate + all-trans-Hexaprenyl diphosphate => PPi + H+ + all-trans-Heptaprenyl diphosphate  (cytosol)
   Genes: FNED7-bin-1_CDS_1790

172. rxn12008, EC 2.5.1.-
   Isopentenyldiphosphate + all-trans-Heptaprenyl diphosphate => PPi + H+ + Farnesylfarnesylgeraniol  (cytosol)
   Genes: FNED7-bin-1_CDS_1790

173. E octaprenyl diphosphate isopentenyl diphosphate octaprenyltranstransferase, EC 2.5.1.-, 2.5.1.84, 2.5.1.85
   Isopentenyldiphosphate + Farnesylfarnesylgeraniol => PPi + H+ + Solanesyl diphosphate  (cytosol)
   Genes: FNED7-bin-1_CDS_1790

174. 4-methyl-trans-pent-2-enoyl-ACP:NAD+ oxidoreductase (A-specific), EC 1.3.1.0
   NADH + H+ + 4-methyl-trans-pent-2-enoyl-ACP => NAD + 4-methyl-pentanoyl-ACP  (cytosol)
   Genes: FNED7-bin-1_CDS_2594

175. 4-methyl-pentanoyl-ACP:malonyl-[acyl-carrier-protein] C-acyltransferase (decarboxylating), EC 2.3.1.0
   H+ + Malonyl-acyl-carrierprotein- + 4-methyl-pentanoyl-ACP => CO2 + ACP + 6-methyl-3-oxo-heptanoyl-ACP  (cytosol)
   Genes: FNED7-bin-1_CDS_2372 and FNED7-bin-1_CDS_2374

176. 6-methyl-3-oxo-heptanoyl-ACP:NADP+ oxidoreductase, EC 1.1.1.0
   NADPH + H+ + 6-methyl-3-oxo-heptanoyl-ACP <=> NADP + 6-methyl-3-hydroxy-heptanoyl-ACP  (cytosol)
   Genes: FNED7-bin-1_CDS_1776 or FNED7-bin-1_CDS_1915 or FNED7-bin-1_CDS_2595 or FNED7-bin-1_CDS_1524

177. 12-methyl-trans-tridec-2-enoyl-ACP:NAD+ oxidoreductase (A-specific), EC 1.3.1.0
   NADH + H+ + 12-methyl-trans-tridec-2-enoyl-ACP => NAD + 12-methyl-tridecanoyl-ACP  (cytosol)
   Genes: FNED7-bin-1_CDS_2594

178. 12-methyl-tridecanoyl-ACP:malonyl-[acyl-carrier-protein] C-acyltransferase (decarboxylating), EC 2.3.1.0
   H+ + Malonyl-acyl-carrierprotein- + 12-methyl-tridecanoyl-ACP => CO2 + ACP + 14-methyl-3-oxo-pentadecanoyl-ACP  (cytosol)
   Genes: FNED7-bin-1_CDS_2374 and FNED7-bin-1_CDS_2372

179. 14-methyl-3-oxo-pentadecanoyl-ACP:NADP+ oxidoreductase, EC 1.1.1.0
   NADPH + H+ + 14-methyl-3-oxo-pentadecanoyl-ACP <=> NADP + 14-methyl-3-hydroxy-pentadecanoyl-ACP  (cytosol)
   Genes: FNED7-bin-1_CDS_1776 or FNED7-bin-1_CDS_2595 or FNED7-bin-1_CDS_1915 or FNED7-bin-1_CDS_1524

180. [Protein]-L-serine epimerase, EC 5.1.1.16
   Protein serine <=> [Protein]-D-serine  (cytosol)
   Genes: FNED7-bin-1_CDS_2273

181. Glycerone phosphate phosphohydrolase (alkaline optimum), EC 3.1.3.1, 3.1.3.2
   H2O + Glycerone-phosphate => Phosphate + Glycerone  (cytosol)
   Genes: FNED7-bin-1_CDS_2192

182. FACOAL170(ISO), EC 6.2.1.3
   ATP + CoA + fa11 => PPi + AMP + fa11coa  (cytosol)
   Genes: FNED7-bin-1_CDS_2939 or FNED7-bin-1_CDS_2940

183. cyclic 2,3-diphosphoglycerate synthase, EC 4.6.1.-
   ATP + DPG <=> ADP + Phosphate + H+ + cDPG  (cytosol)
   Genes: FNED7-bin-1_CDS_2532

184. 4-Aminobenzoate carboxy-lyase, EC 4.1.1.24
   H+ + ABEE <=> CO2 + Aniline  (cytosol)
   Genes: FNED7-bin-1_CDS_2554

185. 2-Aminobenzoate carboxy-lyase, EC 4.1.1.24
   H+ + Anthranilate <=> CO2 + Aniline  (cytosol)
   Genes: FNED7-bin-1_CDS_2554

186. Acetyl-CoA:chloramphenicol O3-acetyltransferase, EC 2.3.1.28
   Acetyl-CoA + Chloramphenicol <=> CoA + Chloramphenicol 3-acetate  (cytosol)
   Genes: FNED7-bin-1_CDS_2727

187. isohexadecanoyl-lipoteichoic acid synthesis (n=24), linked, glucose substituted, EC 2.4.1.52
   24 UDP-glucose + Isohexadecanoyllipoteichoic acid (n=24), linked, unsubstituted <=> 24 UDP + Isohexadecanoyllipoteichoic acid (n=24), linked, glucose substituted  (cytosol)
   Genes: FNED7-bin-1_CDS_2942

188. Lysolecithin 2,3-acylmutase, EC 5.4.1.1
   3-Lysolecithin <=> 2-Lysolecithin  (cytosol)
   Genes: FNED7-bin-1_CDS_1678

189. 14-methyl-trans-hexa-dec-2-enoyl-ACP:NAD+ oxidoreductase (A-specific), EC 1.3.1.0
   NADH + H+ + 14-methyl-trans-hexa-dec-2-enoyl-ACP => NAD + 14-methyl-hexa-decanoyl-ACP  (cytosol)
   Genes: FNED7-bin-1_CDS_2594

190. isoheptadecanoyl-lipoteichoic acid synthesis (n=24), linked, glucose substituted, EC 2.4.1.52
   24 UDP-glucose + Isoheptadecanoyllipoteichoic acid (n=24), linked, unsubstituted <=> 24 UDP + Isoheptadecanoyllipoteichoic acid (n=24), linked, glucose substituted  (cytosol)
   Genes: FNED7-bin-1_CDS_2942

191. stearoyl-lipoteichoic acid synthesis (n=24), linked, N-acetylglucosamine substituted, EC 2.7.8.-
   24 UDP-N-acetylglucosamine + Stearoyllipoteichoic acid (n=24), linked, unsubstituted <=> 24 UDP + Stearoyllipoteichoic acid (n=24), linked, N-acetyl-D-glucosamine  (cytosol)
   Genes: FNED7-bin-1_CDS_2450 or FNED7-bin-1_CDS_2063

192. FACOAL150(ISO), EC 6.2.1.3
   ATP + CoA + fa3 => PPi + AMP + fa3coa  (cytosol)
   Genes: FNED7-bin-1_CDS_2940 or FNED7-bin-1_CDS_2939

193. 3-Hydroxy-2-methylpropanoate:NAD+ oxidoreductase, EC 1.1.1.31
   NAD + 3-Hydroxyisobutyrate <=> NADH + H+ + 3-Oxo-2-methylpropanoate  (cytosol)
   Genes: FNED7-bin-1_CDS_2951

194. 2-Methyl-3-oxopropanoate:NAD+ oxidoreductase (CoA-propanoylating), EC 1.2.1.27
   NAD + CoA + 3-Oxo-2-methylpropanoate <=> NADH + CO2 + Propionyl-CoA  (cytosol)
   Genes: FNED7-bin-1_CDS_2920

195. Dihydrolipoamide:NAD+ oxidoreductase, EC 1.8.1.4
   NAD + Dihydrolipoamide <=> NADH + H+ + Lipoamide  (cytosol)
   Genes: FNED7-bin-1_CDS_2908

196. isohexadecanoyl-lipoteichoic acid synthesis (n=24), linked, N-acetylglucosamine substituted, EC 2.7.8.-
   24 UDP-N-acetylglucosamine + Isohexadecanoyllipoteichoic acid (n=24), linked, unsubstituted <=> 24 UDP + Isohexadecanoyllipoteichoic acid (n=24), linked, N-acetyl-D-glucosamine  (cytosol)
   Genes: FNED7-bin-1_CDS_2450 or FNED7-bin-1_CDS_2063

197. 4-methyl-trans-hex-2-enoyl-ACP:NAD+ oxidoreductase (A-specific), EC 1.3.1.0
   NADH + H+ + 4-methyl-trans-hex-2-enoyl-ACP => NAD + 4-methyl-hexanoyl-ACP  (cytosol)
   Genes: FNED7-bin-1_CDS_2594

198. 4-methyl-hexanoyl-ACP:malonyl-[acyl-carrier-protein] C-acyltransferase (decarboxylating), EC 2.3.1.0
   H+ + Malonyl-acyl-carrierprotein- + 4-methyl-hexanoyl-ACP => CO2 + ACP + 6-methyl-3-oxo-octanoyl-ACP  (cytosol)
   Genes: FNED7-bin-1_CDS_2374 and FNED7-bin-1_CDS_2372

199. 6-methyl-3-oxo-octanoyl-ACP:NADP+ oxidoreductase, EC 1.1.1.0
   NADPH + H+ + 6-methyl-3-oxo-octanoyl-ACP <=> NADP + 6-methyl-3-hydroxy-octanoyl-ACP  (cytosol)
   Genes: FNED7-bin-1_CDS_1915 or FNED7-bin-1_CDS_1524 or FNED7-bin-1_CDS_2595 or FNED7-bin-1_CDS_1776

200. 8-methyl-trans-non-2-enoyl-ACP:NAD+ oxidoreductase (A-specific), EC 1.3.1.0
   NADH + H+ + 8-methyl-trans-non-2-enoyl-ACP => NAD + 8-methyl-nonanoyl-ACP  (cytosol)
   Genes: FNED7-bin-1_CDS_2594

201. 8-methyl-nonanoyl-ACP:malonyl-[acyl-carrier-protein] C-acyltransferase (decarboxylating), EC 2.3.1.0
   H+ + Malonyl-acyl-carrierprotein- + 8-methyl-nonanoyl-ACP => CO2 + ACP + 10-methyl-3-oxo-undecanoyl-ACP  (cytosol)
   Genes: FNED7-bin-1_CDS_2374 and FNED7-bin-1_CDS_2372

202. 10-methyl-3-oxo-undecanoyl-ACP:NADP+ oxidoreductase, EC 1.1.1.0
   NADPH + H+ + 10-methyl-3-oxo-undecanoyl-ACP <=> NADP + 10-methyl-3-hydroxy-undecanoyl-ACP  (cytosol)
   Genes: FNED7-bin-1_CDS_1915 or FNED7-bin-1_CDS_2595 or FNED7-bin-1_CDS_1524 or FNED7-bin-1_CDS_1776

203. Undecaprenyl-diphospho-N-acetylmuramoyl-(N-acetylglucosamine)-, EC 6.3.1.2
   ATP + NH3 + Undecaprenyl-diphospho-N-acetylmuramoyl--N-acetylglucosamine-L-ala-D-glu-meso-2-6-diaminopimeloyl-D-ala-D-ala => ADP + Phosphate + H+ + Undecaprenyl-diphospho-N-acetylmuramoyl-(N-acetylglucosamine)-L-alanyl-D-glutaminyl-meso-2,6-diaminopimeloyl-D-alanyl-D-alanine  (cytosol)
   Genes: FNED7-bin-1_CDS_2919 or FNED7-bin-1_CDS_2344

204. Peptidoglycan subunit synthesis
   Undecaprenyl-diphospho-N-acetylmuramoyl--N-acetylglucosamine-L-ala-D-glu-meso-2-6-diaminopimeloyl-D-ala-D-ala + Peptidoglycan polymer (n-1 subunits) <=> Bactoprenyl diphosphate + Peptidoglycan polymer (n subunits)  (cytosol)
   Genes: FNED7-bin-1_CDS_1963 or FNED7-bin-1_CDS_2381

205. adenylate kinase (Inorganic triphosphate)
   AMP + Triphosphate <=> ADP + PPi  (cytosol)
   Genes: FNED7-bin-1_CDS_1691

206. S Adenosyl L methionine unsaturated phospholipid methyltransferase methenylating, EC 2.1.1.16
   S-Adenosyl-L-methionine + Phospholipid olefinic fatty acid <=> S-Adenosyl-homocysteine + H+ + Phospholipid methylene fatty acid  (cytosol)
   Genes: FNED7-bin-1_CDS_1805

207. stearoyl-lipoteichoic acid synthesis (n=24), linked, glucose substituted, EC 2.4.1.52
   24 UDP-glucose + Stearoyllipoteichoic acid (n=24), linked, unsubstituted <=> 24 UDP + Stearoyllipoteichoic acid (n=24), linked, glucose substituted  (cytosol)
   Genes: FNED7-bin-1_CDS_2942

208. myristoyl-lipoteichoic acid synthesis (n=24), linked, N-acetylglucosamine substituted, EC 2.7.8.-
   24 UDP-N-acetylglucosamine + Myristoyllipoteichoic acid (n=24), linked, unsubstituted <=> 24 UDP + Myristoyllipoteichoic acid (n=24), linked, N-acetyl-D-glucosamine  (cytosol)
   Genes: FNED7-bin-1_CDS_2063 or FNED7-bin-1_CDS_2450

209. Cystathionine L-homocysteine-lyase (deaminating), EC 4.4.1.8
   H2O + Cystathionine => NH3 + Pyruvate + Homocysteine  (cytosol)
   Genes: FNED7-bin-1_CDS_1553

210. 2-Acetolactate pyruvate-lyase (carboxylating), EC 2.2.1.6
   TPP + ALCTT <=> Pyruvate + 2-Hydroxyethyl-ThPP  (cytosol)
   Genes: FNED7-bin-1_CDS_2127 and FNED7-bin-1_CDS_2128

211. (S)-2-Aceto-2-hydroxybutanoate pyruvate-lyase (carboxylating), EC 2.2.1.6
   2-Oxobutyrate + 2-Hydroxyethyl-ThPP <=> TPP + 2-Aceto-2-hydroxybutanoate  (cytosol)
   Genes: FNED7-bin-1_CDS_2128 and FNED7-bin-1_CDS_2127

212. Ferredoxin:NADP+ oxidoreductase, EC 1.18.1.2
   NADP + H+ + Reducedferredoxin <=> NADPH + Oxidizedferredoxin  (cytosol)
   Genes: FNED7-bin-1_CDS_2000

213. trans-Octodec-2-enoyl-ACP:NAD+ oxidoreductase (A-specific), EC 1.3.1.0
   NADH + H+ + trans-Octodec-2-enoyl-ACP => NAD + Octodecanoyl-ACP  (cytosol)
   Genes: FNED7-bin-1_CDS_2594

214. 2-Methylpropanoyl-CoA:oxygen 2,3-oxidoreductase, EC 1.3.99.2
   O2 + 2 Isobutyryl-CoA => 2 H2O + 2 Methacrylyl-CoA  (cytosol)
   Genes: FNED7-bin-1_CDS_1636

215. isotetradecanoyl-lipoteichoic acid synthesis (n=24), linked, N-acetylglucosamine substituted, EC 2.7.8.-
   24 UDP-N-acetylglucosamine + Isotetradecanoyllipoteichoic acid (n=24), linked, unsubstituted <=> 24 UDP + Isotetradecanoyllipoteichoic acid (n=24), linked, N-acetyl-D-glucosamine  (cytosol)
   Genes: FNED7-bin-1_CDS_2450 or FNED7-bin-1_CDS_2063

216. fatty-acid--CoA ligase (octadecenoate)
   ATP + CoA + octadecenoate => PPi + AMP + Octadecenoyl-CoA  (cytosol)
   Genes: FNED7-bin-1_CDS_2940 or FNED7-bin-1_CDS_2939

217. 5-methyl-trans-hex-2-enoyl-ACP:NAD+ oxidoreductase (A-specific), EC 1.3.1.0
   NADH + H+ + 5-methyl-trans-hex-2-enoyl-ACP => NAD + 5-methyl-hexanoyl-ACP  (cytosol)
   Genes: FNED7-bin-1_CDS_2594

218. 5-methyl-hexanoyl-ACP:malonyl-[acyl-carrier-protein] C-acyltransferase (decarboxylating), EC 2.3.1.0
   H+ + Malonyl-acyl-carrierprotein- + 5-methyl-hexanoyl-ACP => CO2 + ACP + 7-methyl-3-oxo-octanoyl-ACP  (cytosol)
   Genes: FNED7-bin-1_CDS_2374 and FNED7-bin-1_CDS_2372

219. 7-methyl-3-oxo-octanoyl-ACP:NADP+ oxidoreductase, EC 1.1.1.0
   NADPH + H+ + 7-methyl-3-oxo-octanoyl-ACP <=> NADP + 7-methyl-3-hydroxy-octanoyl-ACP  (cytosol)
   Genes: FNED7-bin-1_CDS_2595 or FNED7-bin-1_CDS_1915 or FNED7-bin-1_CDS_1524 or FNED7-bin-1_CDS_1776

220. palmitoyl-1-acylglycerol-3-phosphate O-acyltransferase, EC 2.3.1.51
   Palmitoyl-CoA + 1-hexadecanoyl-sn-glycerol 3-phosphate => CoA + 1,2-dihexadecanoyl-sn-glycerol 3-phosphate  (cytosol)
   Genes: FNED7-bin-1_CDS_2984 or FNED7-bin-1_CDS_1438 or FNED7-bin-1_CDS_2916

221. 2 dehydropantoate formaldehyde lyase 3 methyl 2 oxobutanoate forming, EC 2.1.2.11, 4.1.2.12
   2-Dehydropantoate <=> Formaldehyde + 3-Methyl-2-oxobutanoate  (cytosol)
   Genes: FNED7-bin-1_CDS_1652

222. formaldehyde:NAD+ oxidoreductase (mycothiol-formylating), EC 1.2.1.-, 1.2.1.66
   NAD + Formaldehyde + Mycothiol <=> NADH + H+ + S-Formylmycothiol  (cytosol)
   Genes: FNED7-bin-1_CDS_2425 or FNED7-bin-1_CDS_2413

223. Malonyl-CoA:anthranilate N-malonyltransferase, EC 2.3.1.113
   Malonyl-CoA + Anthranilate <=> CoA + N-Malonylanthranilate  (cytosol)
   Genes: FNED7-bin-1_CDS_2244

224. O3 acetyl L serine thiosulfate 2 amino 2 carboxyethyltransferase reducing L cysteine forming, EC 2.5.1.47, 2.5.1.49
   H2S2O3 + O-Acetyl-L-serine + trdrd => Acetate + H+ + Sulfite + L-Cysteine + trdox  (cytosol)
   Genes: FNED7-bin-1_CDS_2882 or FNED7-bin-1_CDS_2752

225. peptide-methionine:thioredoxin-disulfide S-oxidoreductase, EC 1.8.4.12
   H2O + trdox + Peptide-L-methionine <=> trdrd + Peptide-L-methionine (R)-S-oxide  (cytosol)
   Genes: FNED7-bin-1_CDS_2477

226. hydrogen peroxide reductase (thioredoxin), EC 1.11.1.-
   H2O2 + trdrd => 2 H2O + trdox  (cytosol)
   Genes: FNED7-bin-1_CDS_1723 or FNED7-bin-1_CDS_2389 or FNED7-bin-1_CDS_1756 or FNED7-bin-1_CDS_1955

227. biotin-carboxyl-carrier-protein:carbon-dioxide ligase (ADP-forming), EC 6.3.4.14
   ATP + H2CO3 + Holo-[carboxylase] <=> ADP + Phosphate + H+ + Carboxybiotin-carboxyl-carrier protein  (cytosol)
   Genes: FNED7-bin-1_CDS_1641 and FNED7-bin-1_CDS_1641

228. Acetyl-CoA:carbon-dioxide ligase (ADP-forming), EC 6.4.1.2
   Acetyl-CoA + Carboxybiotin-carboxyl-carrier protein => Malonyl-CoA + Holo-[carboxylase]  (cytosol)
   Genes: FNED7-bin-1_CDS_1638 and FNED7-bin-1_CDS_1638

229. NADH dehydrogenase (menaquinone-8 & 0 protons), EC 1.6.5.3
   NADH + H+ + Menaquinone 8 => NAD + Menaquinol 8  (cytosol)
   Genes: FNED7-bin-1_CDS_2552

230. fumarate reductase, EC 1.3.99.1
   Fumarate + Menaquinol 8 <=> Succinate + Menaquinone 8  (cytosol)
   Genes: FNED7-bin-1_CDS_1988 or (FNED7-bin-1_CDS_1988 and FNED7-bin-1_CDS_1989)

231. fumarate reductase, EC 1.3.99.1
   Fumarate + 2-Demethylmenaquinol 8 <=> Succinate + 2-Demethylmenaquinone 8  (cytosol)
   Genes: FNED7-bin-1_CDS_1988 or (FNED7-bin-1_CDS_1988 and FNED7-bin-1_CDS_1989)

232. quinone_reductase, EC 1.6.5.2, 1.6.5.3
   NADH + H+ + 2-Demethylmenaquinone 8 => NAD + 2-Demethylmenaquinol 8  (cytosol)
   Genes: FNED7-bin-1_CDS_2552

233. dihydroorotic acid (menaquinone-8), EC 1.3.3.1
   S-Dihydroorotate + Menaquinone 8 => Orotate + Menaquinol 8  (cytosol)
   Genes: FNED7-bin-1_CDS_2833 and FNED7-bin-1_CDS_2834